One subsystem of KBase model GCF_001042595.1, a genome-scale metabolic model of Bifidobacterium dentium JCM 1195 = DSM 20436: 13 reactions and 7 genes.
The model file names no subsystems; reactions are grouped by the subsystem or pathway that their identifiers have in BiGG, VMH, KEGG or MetaCyc, so a group may be only a fragment of its pathway.

- ATP + H2CO3 + Holo-[carboxylase] <-> ADP + Phosphate + H+ + Carboxybiotin-carboxyl-carrier protein in the cytosol. biotin-carboxyl-carrier-protein:carbon-dioxide ligase (ADP-forming) (EC 6.3.4.14), encoded by BBDE_RS01740 and BBDE_RS00500.
- NADP + R-3-hydroxypalmitoyl-acyl-carrierprotein- <-> NADPH + 3-oxohexadecanoyl-acp in the cytosol. (3R)-3-Hydroxypalmitoyl-[acyl-carrier-protein]:NADP+ oxidoreductase (EC 1.1.1.100, 2.3.1.85, 2.3.1.86), encoded by BBDE_RS08975.
- NADP + D-3-Hydroxydodecanoyl-[acp] <-> NADPH + 3-oxododecanoyl-acp in the cytosol. (3R)-3-Hydroxydodecanoyl-[acyl-carrier-protein]:NADP+ oxidoreductase (EC 1.1.1.100, 2.3.1.85, 2.3.1.86), encoded by BBDE_RS08975.
- NADP + (R)-3-Hydroxydecanoyl-[acyl-carrier protein] <-> NADPH + H+ + 3-oxodecanoyl-acp in the cytosol. (3R)-3-Hydroxydecanoyl-[acyl-carrier-protein]:NADP+ oxidoreductase (EC 1.1.1.100, 2.3.1.85, 2.3.1.86), encoded by BBDE_RS08975.
- NADP + D-3-Hydroxyhexanoyl-[acp] <-> NADPH + 3-Oxohexanoyl-[acp] in the cytosol. (3R)-3-Hydroxyhexanoyl-[acyl-carrier-protein]:NADP+ oxidoreductase (EC 1.1.1.100, 2.3.1.85, 2.3.1.86), encoded by BBDE_RS08975.
- ATP + CoA + hexadecenoate -> PPi + AMP + Hexadecenoyl-CoA in the cytosol. fatty-acid--CoA ligase (hexadecenoate), peroxisomal, encoded by BBDE_RS09175 and BBDE_RS05850 and BBDE_RS05875 and BBDE_RS05085.
- NADP + (R)-3-Hydroxybutanoyl-[acyl-carrier protein] <-> NADPH + Acetoacetyl-ACP in the cytosol. (3R)-3-Hydroxybutanoyl-[acyl-carrier protein]:NADP+ oxidoreductase (EC 1.1.1.100, 2.3.1.85, 2.3.1.86), encoded by BBDE_RS08975.
- CoA + CO2 + Acetoacetyl-ACP -> Acetyl-CoA + Malonyl-acyl-carrierprotein- in the cytosol. FabH (EC 2.3.1.180), no gene assigned.
- Dodecanoyl-ACP + Malonyl-acyl-carrierprotein- -> CO2 + 3-oxotetradecanoyl-acp + ACP in the cytosol. dodecanoyl-[acyl-carrier-protein]:malonyl-[acyl-carrier-protein] C-acyltransferase (decarboxylating) (EC 2.3.1.179, 2.3.1.180, 2.3.1.41), no gene assigned.
- NADP + HMA <-> NADPH + 3-oxotetradecanoyl-acp in the cytosol. (3R)-3-Hydroxytetradecanoyl-[acyl-carrier-protein]:NADP+ oxidoreductase (EC 1.1.1.100, 2.3.1.85, 2.3.1.86), encoded by BBDE_RS08975.
- H2O + 2 NADP + CO2 + Myristoyl-ACP + ACP -> 2 NADPH + 2 H+ + Dodecanoyl-ACP + Malonyl-acyl-carrierprotein- in the cytosol. fatty-acyl-ACP synthase (n-C14:0ACP), mitochondrial, no gene assigned.
- ATP + CoA + Palmitate -> PPi + AMP + H+ + Palmitoyl-CoA in the cytosol. Palmitate:CoA ligase (AMP-forming) (EC 6.2.1.3), encoded by BBDE_RS09175 and BBDE_RS05850 and BBDE_RS05875 and BBDE_RS05085.
- NADP + (R)-3-Hydroxyoctanoyl-[acyl-carrier protein] <-> NADPH + H+ + 3-oxooctanoyl-acp in the cytosol. (3R)-3-Hydroxyoctanoyl-[acyl-carrier-protein]:NADP+ oxidoreductase (EC 1.1.1.100, 2.3.1.85, 2.3.1.86), encoded by BBDE_RS08975.

Subsystem: Fatty acid biosynthesis